One subsystem of NT5068 (franciscozorrilla/melanie_screen_GEMs), a genome-scale metabolic model of an organism or community that the file does not name: 24 reactions and 31 genes.
The model file names no subsystems; reactions are grouped by the subsystem or pathway that their identifiers have in BiGG, VMH, KEGG or MetaCyc, so a group may be only a fragment of its pathway.

- D-Erythrose 4-phosphate + H2O + Phosphoenolpyruvate -> 2-Dehydro-3-deoxy-D-arabino-heptonate 7-phosphate + Phosphate in the cytosol. 3-deoxy-D-arabino-heptulosonate 7-phosphate synthetase (EC 2.5.1.54), encoded by NZ_CP019962_1_202 or NZ_CP019962_1_778.
- 2-Dehydro-3-deoxy-D-arabino-heptonate 7-phosphate -> 3-Dehydroquinate + Phosphate in the cytosol. 3-dehydroquinate synthase (EC 4.2.3.4), encoded by NZ_CP019962_1_118 or NZ_CP019962_1_70.
- 3-Dehydroquinate -> 3-Dehydroshikimate + H2O in the cytosol. 3-dehydroquinate dehydratase, irreversible (EC 4.2.1.10), encoded by NZ_CP019962_1_119.
- 3-Dehydroshikimate + H+ + NADPH <-> NADP+ + Shikimate in the cytosol. Shikimate dehydrogenase (EC 1.1.1.282), encoded by NZ_CP019962_1_2486.
- ATP + Shikimate -> ADP + H+ + Shikimate 5-phosphate in the cytosol. Shikimate kinase (EC 2.7.1.71), encoded by NZ_CP019962_1_118.
- Phosphoenolpyruvate + Shikimate 5-phosphate <-> 5-O-(1-Carboxyvinyl)-3-phosphoshikimate + Phosphate in the cytosol. 3-phosphoshikimate 1-carboxyvinyltransferase (EC 2.5.1.19), encoded by NZ_CP019962_1_69.
- 5-O-(1-Carboxyvinyl)-3-phosphoshikimate -> Chorismate + Phosphate in the cytosol. Chorismate synthase (EC 4.2.3.5), encoded by NZ_CP019962_1_68.
- Chorismate + L-Glutamine -> Anthranilate + L-Glutamate + H+ + Pyruvate in the cytosol. Anthranilate synthase (EC 4.1.3.27), encoded by NZ_CP019962_1_2579 or NZ_CP019962_1_3041 or NZ_CP019962_1_3042 or NZ_CP019962_1_870 or (NZ_CP019962_1_3041 and NZ_CP019962_1_3042).
- Anthranilate + 5-Phospho-alpha-D-ribose 1-diphosphate -> Diphosphate + N-(5-Phospho-D-ribosyl)anthranilate in the cytosol. Anthranilate phosphoribosyltransferase (EC 2.4.2.18), encoded by NZ_CP019962_1_3017 or NZ_CP019962_1_3042 or NZ_CP019962_1_3043.
- N-(5-Phospho-D-ribosyl)anthranilate -> 1-(2-Carboxyphenylamino)-1-deoxy-D-ribulose 5-phosphate in the cytosol. Phosphoribosylanthranilate isomerase (irreversible) (EC 5.3.1.24), encoded by NZ_CP019962_1_3045.
- 1-(2-Carboxyphenylamino)-1-deoxy-D-ribulose 5-phosphate + H+ -> C'-(3-Indolyl)-glycerol 3-phosphate + CO2 + H2O in the cytosol. Indole-3-glycerol-phosphate synthase (EC 4.1.1.48), encoded by NZ_CP019962_1_3044.
- C'-(3-Indolyl)-glycerol 3-phosphate + L-Serine -> Glyceraldehyde 3-phosphate + H2O + L-Tryptophan in the cytosol. Tryptophan synthase (indoleglycerol phosphate) (EC 4.2.1.20), encoded by NZ_CP019962_1_1860 or (NZ_CP019962_1_1860 and NZ_CP019962_1_3047) or (NZ_CP019962_1_3046 and NZ_CP019962_1_3047).
- C'-(3-Indolyl)-glycerol 3-phosphate -> Glyceraldehyde 3-phosphate + Indole in the cytosol. Tryptophan synthase (indoleglycerol phosphate) (EC 4.2.1.20), encoded by NZ_CP019962_1_3047.
- Indole + L-Serine -> H2O + L-Tryptophan in the cytosol. Tryptophan synthase (indole) (EC 4.2.1.20), encoded by NZ_CP019962_1_1860 or NZ_CP019962_1_3046.
- 2-Oxoglutarate + L-Phenylalanine <-> L-Glutamate + Phenylpyruvate in the cytosol. Phenylalanine transaminase (EC 2.6.1.9), encoded by NZ_CP019962_1_2698 or NZ_CP019962_1_3077 or NZ_CP019962_1_896 or NZ_CP019962_1_962.
- 2-Oxoglutarate + L-Tyrosine <-> 3-(4-Hydroxyphenyl)pyruvate + L-Glutamate in the cytosol. Tyrosine transaminase (EC 2.6.1.1, 2.6.1.5, 2.6.1.57), encoded by NZ_CP019962_1_2698 or NZ_CP019962_1_3077 or NZ_CP019962_1_896 or NZ_CP019962_1_962.
- 3-(4-Hydroxyphenyl)pyruvate + CoA + Ferredoxin (oxidized form 4:2) <-> CO2 + H+ + 4 Hydroxyphenylacetyl CoA C29H42N7O18P3S + Ferredoxin (reduced form 4:2) in the cytosol. Indolepyruvate ferredoxin oxidoreductase (hydroxyphenylpyvurate), encoded by (NZ_CP019962_1_3370 and NZ_CP019962_1_3371) or (NZ_CP019962_1_1816 and NZ_CP019962_1_1817 and NZ_CP019962_1_1818).
- CoA + Phenylpyruvate + Ferredoxin (oxidized form 4:2) <-> CO2 + H+ + Phenylacetyl-CoA + Ferredoxin (reduced form 4:2) in the cytosol. Indolepyruvate ferredoxin oxidoreductase (phenylpyvurate), encoded by (NZ_CP019962_1_3370 and NZ_CP019962_1_3371) or (NZ_CP019962_1_1816 and NZ_CP019962_1_1817 and NZ_CP019962_1_1818).
- CoA + Indolepyruvate + Ferredoxin (oxidized form 4:2) <-> CO2 + H+ + Ferredoxin (reduced form 4:2) + S-2-(indol-3-yl)acetyl-CoA in the cytosol. Indolepyruvate ferredoxin oxidoreductase, encoded by (NZ_CP019962_1_3370 and NZ_CP019962_1_3371) or (NZ_CP019962_1_1816 and NZ_CP019962_1_1817 and NZ_CP019962_1_1818).
- Chorismate -> Prephenate in the cytosol. Chorismate mutase (EC 5.4.99.5), encoded by NZ_CP019962_1_203 or NZ_CP019962_1_2751 or NZ_CP019962_1_778.
- NAD+ + Prephenate -> 3-(4-Hydroxyphenyl)pyruvate + CO2 + NADH in the cytosol. Prephenate dehydrogenase (EC 1.3.1.12), encoded by NZ_CP019962_1_779.
- H+ + Prephenate -> CO2 + H2O + Phenylpyruvate in the cytosol. Prephenate dehydratase (EC 4.2.1.91), encoded by NZ_CP019962_1_203.
- NAD+ + Quinate <-> 3-Dehydroquinate + 2 H+ + NADH in the cytosol. Quinate dehydrogenase (EC 1.1.1.282), encoded by NZ_CP019962_1_2486.
- H+ + Indolepyruvate <-> CO2 + Indole 3 acetaldehyde in the cytosol. Indole 3 pyruvate decarboxylase (EC 4.1.1.74), no gene assigned.

Subsystem: Tyrosine, Tryptophan, and Phenylalanine Metabolism